One subsystem of MGYG000314960.gff (ParkinsonLab/ChickenGIT_modeling), a genome-scale metabolic model of an organism or community that the file does not name: 23 reactions and 1 gene.

1. 2,5-dioxopentanoate:NADP+ 5-oxidoreductase, EC 1.2.1.26
   H2O + NADP + 2,5-Dioxopentanoate <-> 2 H+ + NADPH + 2-Oxoglutarate  (cytosol)
   Genes: MGYG000314960_4_14724_16154

2. Acetaldehyde:NAD+ oxidoreductase, EC 1.2.1.3, 1.1.1.70
   H2O + NAD + Acetaldehyde -> 2 H+ + NADH + Acetate  (cytosol)
   Genes: MGYG000314960_4_14724_16154

3. 3-aminopropanal:NAD+ oxidoreductase, EC 1.2.1.3, 1.1.1.70
   2 H+ + NADH + beta-Alanine <-> H2O + NAD + 3-Aminopropanal  (cytosol)
   Genes: MGYG000314960_4_14724_16154

4. D-Glyceraldehyde:NAD+ oxidoreductase, EC 1.2.1.3, 1.1.1.70
   H2O + NAD + D-Glyceraldehyde -> 2 H+ + NADH + Glycerate  (cytosol)
   Genes: MGYG000314960_4_14724_16154

5. 4-Aminobutyraldehyde:NAD+ oxidoreductase, EC 1.2.1.3, 1.1.1.70
   H2O + NADP + 4-Aminobutanal -> 2 H+ + NADPH + GABA  (cytosol)
   Genes: MGYG000314960_4_14724_16154

6. 4-aminobutanal:NAD+ 1-oxidoreductase, EC 1.2.1.3, 1.1.1.70
   H2O + NAD + 4-Aminobutanal -> 2 H+ + NADH + GABA  (cytosol)
   Genes: MGYG000314960_4_14724_16154

7. Indole-3-acetaldehyde:NAD+ oxidoreductase, EC 1.2.1.3, 1.1.1.70
   H2O + NAD + Indoleacetaldehyde <-> 2 H+ + NADH + Indoleacetate  (cytosol)
   Genes: MGYG000314960_4_14724_16154

8. 2-Propyn-1-al:NAD+ oxidoreductase, EC 1.2.1.3, 1.1.1.70
   H2O + NAD + 2-Propyn-1-al <-> 2 H+ + NADH + Propynoate  (cytosol)
   Genes: MGYG000314960_4_14724_16154

9. D-Glucuronolactone:NAD+ oxidoreductase, EC 1.2.1.3, 1.1.1.70
   2 H2O + NAD + Glucurone -> 3 H+ + NADH + D-Glucarate  (cytosol)
   Genes: MGYG000314960_4_14724_16154

10. 4-Trimethylammoniobutanal:NAD+ 1-oxidoreductase, EC 1.2.1.3, 1.1.1.70
   H2O + NAD + 4-Trimethylammoniobutanal <-> 2 H+ + NADH + gamma-butyrobetaine  (cytosol)
   Genes: MGYG000314960_4_14724_16154

11. 3,4-Dihydroxyphenylacetaldehyde:NAD+ oxidoreductase, EC 1.2.1.3, 1.1.1.70
   H2O + NAD + Protocatechuatealdehyde <-> 2 H+ + NADH + Homoprotocatechuate  (cytosol)
   Genes: MGYG000314960_4_14724_16154

12. (S)-Methylmalonate semialdehyde:NAD+ oxidoreductase, EC 1.2.1.3, 1.1.1.70
   H2O + NAD + 3-Oxo-2-methylpropanoate <-> 2 H+ + NADH + Methylmalonate  (cytosol)
   Genes: MGYG000314960_4_14724_16154

13. Imidazole acetaldehyde:NAD+ oxidoreductase, EC 1.2.1.3, 1.1.1.70
   H2O + NAD + Imidazole acetaldehyde <-> 2 H+ + NADH + 4-Imidazoleacetate  (cytosol)
   Genes: MGYG000314960_4_14724_16154

14. 3alpha,7alpha-Dihydroxy-5beta-cholestan-26-al:NAD+ oxidoreductase, EC 1.2.1.3, 1.1.1.70
   H2O + NAD + 3alpha,7alpha-Dihydroxy-5beta-cholestan-26-al <-> 2 H+ + NADH + 3alpha,7alpha-Dihydroxy-5beta-cholestanate  (cytosol)
   Genes: MGYG000314960_4_14724_16154

15. 3,4-Dihydroxymandelaldehyde:NAD+ oxidoreductase, EC 1.2.1.3, 1.1.1.70
   H2O + NAD + 3,4-Dihydroxymandelaldehyde <-> 2 H+ + NADH + Dihydroxymandelic acid  (cytosol)
   Genes: MGYG000314960_4_14724_16154

16. 3-Methoxy-4-hydroxyphenylglycolaldehyde:NAD+ oxidoreductase, EC 1.2.1.3, 1.1.1.70
   H2O + NAD + 3-Methoxy-4-hydroxyphenylglycolaldehyde <-> 2 H+ + NADH + Vanillylmandelic acid  (cytosol)
   Genes: MGYG000314960_4_14724_16154

17. 5-Hydroxyindoleacetaldehyde:NAD+ oxidoreductase, EC 1.2.1.3, 1.1.1.70
   H2O + NAD + 5-Hydroxyindoleacetaldehyde <-> 2 H+ + NADH + 5-Hydroxyindoleacetate  (cytosol)
   Genes: MGYG000314960_4_14724_16154

18. N4-Acetylaminobutanal:NAD+ oxidoreductase, EC 1.2.1.3, 1.1.1.70
   H2O + NAD + N4-Acetylaminobutanal <-> 2 H+ + NADH + 4-Acetamidobutanoate  (cytosol)
   Genes: MGYG000314960_4_14724_16154

19. Chloroacetaldehyde:NAD+ oxidoreductase, EC 1.2.1.3, 1.1.1.70
   H2O + NAD + 2-Chloroethanal <-> 2 H+ + NADH + Chloroacetic acid  (cytosol)
   Genes: MGYG000314960_4_14724_16154

20. Aldehyde:NAD+ oxidoreductase, EC 1.2.1.3, 1.1.1.70
   H2O + NAD + Perillaldehyde <-> 2 H+ + NADH + Perillic acid  (cytosol)
   Genes: MGYG000314960_4_14724_16154

21. 1-octanal dehydrogenase (NAD+), EC 1.2.1.3, 1.1.1.70
   H2O + NAD + octanal <-> 2 H+ + NADH + octanoate  (cytosol)
   Genes: MGYG000314960_4_14724_16154

22. fatty aldehyde dehydrogenase, EC 1.2.1.3, 1.1.1.70
   H2O + NAD + 1-Octanal <-> 2 H+ + NADH + octanoate  (cytosol)
   Genes: MGYG000314960_4_14724_16154

23. 3-Butyn-1-al:NAD+ oxidoreductase, EC 1.2.1.3, 1.1.1.70
   H2O + NAD + 3-Butyn-1-al <-> 2 H+ + NADH + 3-Butynoate  (cytosol)
   Genes: MGYG000314960_4_14724_16154

Subsystem: octane oxidation